Lipopolysaccharide biosynthesis in Synechococcus elongatus PCC 7942 = FACHB-805
Subsystem of Synechococcus elongatus PCC 7942_GCF_000012525.1.seed (wupeng1998/PEAR), a genome-scale metabolic model of Synechococcus elongatus PCC 7942 = FACHB-805. It holds 18 reactions and 12 genes.
The model file names no subsystems; reactions are grouped by the subsystem or pathway that their identifiers have in BiGG, VMH, KEGG or MetaCyc, so a group may be only a fragment of its pathway.

reaction | equation | compartment | EC | gene rule | PMID
rxn02331_c0: phosphoenolpyruvate:D-arabinose-5-phosphate C-(1-carboxyvinyl)transferase (phosphate-hydrolysing, 2-carboxy-2-oxoethyl-forming) | H2O + Phosphoenolpyruvate + D-Arabinose5-phosphate -> Phosphate + 3-Deoxy-D-manno-octulosonate8-phosphate | cytosol | 2.5.1.55, 4.1.2.16 | WP_011378390.1 | -
rxn02404_c0: 3-Deoxy-D-manno-octulosonate-8-phosphate 8-phosphohydrolase | H2O + 3-Deoxy-D-manno-octulosonate8-phosphate -> Phosphate + KDO | cytosol | 3.1.3.45 | WP_011244122.1 | -
rxn02405_c0: CTP:3-deoxy-D-manno-octulosonate cytidylyltransferase | CTP + KDO -> PPi + H+ + CMP-KDO | cytosol | 2.7.7.38 | WP_011244120.1 | -
rxn03439_c0: CMP-3-deoxy-D-manno-oct-2-ulosonate:(KDO)-lipid IVA 3-deoxy-D-manno-oct-2-ulosonate transferase | KDO-lipid IV(A) + CMP-KDO -> CMP + H+ + kdo2-lipid iva | cytosol | 2.4.99.13 | - | -
rxn06865_c0: Endotoxin Synthesis (lauroyl transferase) | kdo2-lipid iva + Dodecanoyl-ACP -> Lauroyl-KDO2-lipid IV(A) + ACP | cytosol | 2.3.1.-, 2.3.1.241 | - | -
rxn06848_c0: Endotoxin Synthesis (myristoyl transferase) | Lauroyl-KDO2-lipid IV(A) + Myristoyl-ACP -> kdo2-lipid a + ACP | cytosol | 2.3.1.- | - | -
rxn03182_c0: CMP-3-deoxy-D-manno-oct-2-ulosonate:lipid IVA 3-deoxy-D-manno-oct-2-ulosonate transferase | CMP-KDO + Lipid IV(A) -> CMP + H+ + KDO-lipid IV(A) | cytosol | 2.4.99.12 | - | -
rxn06729_c0: (R)-3-Hydroxytetradecanoly-[acyl-carrier-protein]:UDP-N-acetyl-glucosamine 3-O-(3-hydroxytetradecanoyl)transferase | UDP-N-acetylglucosamine + H+ + HMA -> UDP-3-O-(beta-hydroxymyristoyl)-N-acetylglucosamine + ACP | cytosol | 2.3.1.129 | WP_011377794.1 or WP_011244044.1 or WP_011243297.1 | -
rxn03146_c0: UDP-3-O-[(3R)-3-hydroxymyristoyl]-N-acetylglucosamine amidohydrolase | H2O + UDP-3-O-(beta-hydroxymyristoyl)-N-acetylglucosamine <-> Acetate + UDP-3-O-(beta-hydroxymyristoyl)-D-glucosamine | cytosol | 3.5.1.108 | WP_011242925.1 | -
rxn06723_c0: (3R)-3-hydroxymyristoyl-[acyl-carrier protein]:UDP-3-O-[(3R)-3-hydroxymyristoyl]-alpha-D-glucosamine N-acetyltransferase | UDP-3-O-(beta-hydroxymyristoyl)-D-glucosamine + HMA -> UDP-2,3-bis(3-hydroxytetradecanoyl)glucosamine + ACP | cytosol | 2.3.1.191 | WP_011242421.1 | -
rxn03159_c0: UDP-2,3-bis(3-hydroxytetradecanoyl)glucosamine:2,3-bis-(3-hydroxytetradecanoyl)-alpha-D-glucosaminyl-1-phosphate 2,3-bis(3-hydroxytetradecanoyl)-glucosaminyltransferase | UDP-2,3-bis(3-hydroxytetradecanoyl)glucosamine + Lipid X <-> UDP + Lipid A disaccharide | cytosol | 2.4.1.182 | WP_196794065.1 or WP_231621304.1 | -
rxn03181_c0: ATP:2,3,2',3'-tetrakis(3-hydroxytetradecanoyl)-D-glucosaminyl-beta-D-1,6-glucosaminyl-alpha-phosphate 4-O'-phosphotransferase | ATP + Lipid A disaccharide -> Lipid IV(A) + ADP + H+ | cytosol | 2.7.1.130 | - | -
rxn03130_c0: UDP-2,3-bis[(3R)-3-hydroxymyristoyl]-alpha-D-glucosamine 2,3-bis[(3R)-3-hydroxymyristoyl]-beta-D-glucosaminyl 1-phosphate phosphohydrolase | H2O + UDP-2,3-bis(3-hydroxytetradecanoyl)glucosamine -> 2 H+ + UMP + Lipid X | cytosol | 3.6.1.54 | - | -
rxn03917_c0: D-glycero-beta-D-manno-heptose-7-phosphate aldose-ketose-isomerase | Sedoheptulose7-phosphate -> D-Glycero-D-manno-heptose7-phosphate | cytosol | 5.3.1.28 | - | -
rxn03918_c0: ATP:D-glycero-beta-D-manno-heptose 7-phosphate 1-phosphotransferase | ATP + D-Glycero-D-manno-heptose7-phosphate -> ADP + H+ + D-Glycero-D-manno-heptose1-7-bisphosphate | cytosol | 2.7.1.167 | WP_011378413.1 or WP_011244521.1 or WP_011378413.1 or WP_011244521.1 | -
rxn03919_c0: D-glycero-beta-D-manno-heptose 1,7-bisphosphate 7-phosphohydrolase | H2O + D-Glycero-D-manno-heptose1-7-bisphosphate -> Phosphate + D-Glycero-D-manno-heptose1-phosphate | cytosol | 3.1.3.82 | - | -
rxn03916_c0: ATP:D-glycero-beta-D-manno-heptose 1-phosphate adenylyltransferase | ATP + D-Glycero-D-manno-heptose1-phosphate -> PPi + ADP-D-glycero-D-manno-heptose | cytosol | 2.7.7.70 | WP_011378413.1 or WP_011244521.1 or WP_011378413.1 or WP_011244521.1 | -
rxn03511_c0: ADP-D-glycero-D-manno-heptose 6-epimerase | ADP-D-glycero-D-manno-heptose -> ADP-L-glycero-D-manno-heptose | cytosol | 5.1.3.20 | - | -

Genes: WP_011378390.1, WP_011378413.1, WP_011244521.1, WP_011244122.1, WP_196794065.1, WP_231621304.1, WP_011242421.1, WP_011242925.1, WP_011244120.1, WP_011377794.1, WP_011244044.1, WP_011243297.1